Glycolysis/gluconeogenesis in Faecalibacterium prausnitzii L2 6
Subsystem of AGORA2 Faecalibacterium prausnitzii L2 6, a genome-scale metabolic model of Faecalibacterium prausnitzii L2 6, version 2.01. It holds 29 reactions and 28 genes.

1. 6-phospho-beta-glucosidase (6PHBG), EC 3.2.1.86
   H2O + Salicin 6-phosphate => 2-(Hydroxymethyl)phenol + D-Glucose 6-phosphate  (cytosol)
   Genes: 718252.3.peg.1066
   MetaNetX MNXR68225

2. alpha-D-Glucose 6-phosphate ketol-isomerase (G6PI), EC 5.3.1.9
   D-Glucose 6-phosphate <=> beta-D-glucose 6-phosphate  (cytosol)
   Genes: 718252.3.peg.1470
   MetaNetX MNXR69084

3. beta-D-Glucose 6-phosphate ketol-isomerase (G6PI3), EC 5.3.1.9
   beta-D-glucose 6-phosphate <=> D-Fructose 6-phosphate  (cytosol)
   Genes: 718252.3.peg.1470
   MetaNetX MNXR82946

4. Phosphofructokinase (PFK), EC 2.7.1.11
   ATP + D-Fructose 6-phosphate => ADP + D-Fructose 1,6-bisphosphate + H+  (cytosol)
   Genes: 718252.3.2058_22.peg or 718252.3.822_22.peg
   MetaNetX MNXR102507

5. Fructose-Bisphosphate Aldolase (FBA), EC 4.1.2.13
   D-Fructose 1,6-bisphosphate <=> Dihydroxyacetone phosphate + Glyceraldehyde 3-phosphate  (cytosol)
   Genes: 718252.3.740_5.peg
   Rhea 14732; KEGG R01068; MetaNetX MNXR99459

6. Triose-Phosphate Isomerase (TPI), EC 5.3.1.1
   Dihydroxyacetone phosphate <=> Glyceraldehyde 3-phosphate  (cytosol)
   Genes: 718252.3.1464_45.peg
   KEGG R01015; MetaNetX MNXR104918

7. Glyceraldehyde-3-Phosphate Dehydrogenase (GAPD), EC 1.2.1.12, 1.2.1.59
   Glyceraldehyde 3-phosphate + NAD+ + phosphate <=> 3-Phospho-D-glyceroyl phosphate + H+ + NADH  (cytosol)
   Genes: 718252.3.1461_11.peg
   Rhea 10303; KEGG R01061; MetaNetX MNXR100040

8. Phosphoglycerate Kinase (PGK), EC 2.7.2.3
   3-Phospho-D-glycerate + ATP <=> 3-Phospho-D-glyceroyl phosphate + ADP  (cytosol)
   Genes: 718252.3.1463_30.peg
   Rhea 14804; KEGG R01512; MetaNetX MNXR102538

9. Fructose-Bisphosphatase (FBP), EC 3.1.3.11
   D-Fructose 1,6-bisphosphate + H2O => D-Fructose 6-phosphate + phosphate  (cytosol)
   Genes: 718252.3.3192_9.peg
   MetaNetX MNXR99465

10. Pyrophosphate--fructose 6-phosphate 1-phosphotransferase, beta subunit (EC 2.7.1.90) (PFK(ppi))
   D-Fructose 6-phosphate + Diphosphate => D-Fructose 1,6-bisphosphate + H+ + phosphate  (cytosol)
   Genes: 718252.3.1754_26.peg or 718252.3.1755_26.peg
   MetaNetX MNXR83628

11. Glucose-6-Phosphate Isomerase (PGI), EC 5.3.1.9
   D-Glucose 6-phosphate <=> D-Fructose 6-phosphate  (cytosol)
   Genes: 718252.3.1470_27.peg
   MetaNetX MNXR102535

12. Phosphoglucomutase (PGMT), EC 5.4.2.2, 5.4.2.5, 5.4.2.8
   D-Glucose 1-phosphate <=> D-Glucose 6-phosphate  (cytosol)
   KEGG R08639; MetaNetX MNXR102548

13. Salicin 6 phosphate glucohydrolase (6PHBG2), EC 3.2.1.86
   H2O + Salicin 6-phosphate => 2-(Hydroxymethyl)phenol + beta-D-glucose 6-phosphate  (cytosol)
   Genes: 718252.3.peg.1066
   MetaNetX MNXR54928

14. Arbutin 6-phosphate glucohydrolase (AB6PGH), EC 3.2.1.86
   Arbutin 6-phosphate + H2O => D-Glucose 6-phosphate + Hydroquinone  (cytosol)
   Genes: 718252.3.peg.1066
   MetaNetX MNXR80352

15. Arbutin 6-phosphate glucohydrolase (AB6PGH2), EC 3.2.1.86
   Arbutin 6-phosphate + H2O => beta-D-glucose 6-phosphate + Hydroquinone  (cytosol)
   Genes: 718252.3.peg.1066
   MetaNetX MNXR79708

16. 6-phospho-beta-glucosidase (BGLA1), EC 3.2.1.86
   6-Phospho-beta-D-glucosyl-(1,4)-D-glucose + H2O => D-Glucose 6-phosphate + D-glucose  (cytosol)
   Genes: 718252.3.peg.1066
   MetaNetX MNXR93692

17. aldose 1-epimerase (glucose), reversible (GALM1r), EC 5.1.3.3
   beta D-glucose <=> D-glucose  (cytosol)
   Genes: 718252.3.peg.159
   MetaNetX MNXR93728

18. Hexokinase (D-Glucose:ATP) (HEX1), EC 2.7.1.1, 2.7.1.2
   ATP + D-glucose => ADP + D-Glucose 6-phosphate + H+  (cytosol)
   Genes: 718252.3.peg.1337
   Rhea 17828; KEGG R00299; MetaNetX MNXR100612

19. Enolase (ENO), EC 4.2.1.11
   D-Glycerate 2-phosphate <=> H2O + Phosphoenolpyruvate  (cytosol)
   Genes: 718252.3.664_3.peg
   Rhea 10167; KEGG R00658; MetaNetX MNXR97932

20. Pyruvate Kinase (PYK), EC 2.7.1.40
   ADP + H+ + Phosphoenolpyruvate => ATP + Pyruvate  (cytosol)
   Genes: 718252.3.2317_36.peg
   Rhea 18160; KEGG R00200; MetaNetX MNXR103371

21. L-Lactate Dehydrogenase (LDH_L), EC 1.1.1.27
   L-lactate + NAD+ <=> H+ + NADH + Pyruvate  (cytosol)
   Genes: 718252.3.peg.302
   Rhea 23447; KEGG R00703; MetaNetX MNXR101040

22. Pyruvate,phosphate dikinase. (PPDK), EC 2.7.9.1
   ATP + phosphate + Pyruvate => AMP + H+ + Phosphoenolpyruvate + Diphosphate  (cytosol)
   Genes: 718252.3.peg.2469
   MetaNetX MNXR4389

23. fructose-1-phosphate kinase (FRUK), EC 2.7.1.56
   ATP + D-Fructose 1-phosphate => ADP + D-Fructose 1,6-bisphosphate + H+  (cytosol)
   Genes: 718252.3.peg.864
   MetaNetX MNXR2301

24. glucose-1-phosphate adenylyltransferase (GLGC), EC 2.7.7.27
   ATP + D-Glucose 1-phosphate + H+ => ADP alpha-D-glucoside(2-) + Diphosphate  (cytosol)
   Genes: 718252.3.peg.2798 and 718252.3.peg.2799
   MetaNetX MNXR33815

25. ATPD-glucose 6-phosphotransferase (HEXb), EC 2.7.1.1
   ATP + beta D-glucose => ADP + beta-D-glucose 6-phosphate + H+  (cytosol)
   Genes: 718252.3.peg.1337 or 718252.3.peg.2400
   MetaNetX MNXR5673

26. pyruvate dehydrogenase (dihydrolipoamide) reversible (PDHbr), EC 2.3.1.12
   S-Acetyldihydrolipoamide + CoA <=> Acetyl-CoA + dihydrolipoamide  (cytosol)
   MetaNetX MNXR55828

27. pyruvate dehydrogenase (dihydrolipoamide dehydrogenase) (PDHc), EC 1.8.1.4
   dihydrolipoamide + NAD+ => H+ + lipoamide + NADH  (cytosol)
   MetaNetX MNXR55548

28. Phosphofructokinase (PFK_2), EC 2.7.1.11
   ATP + D-Tagatose 6-phosphate => ADP + H+ + D-Tagatose 1,6-biphosphate  (cytosol)
   Genes: (718252.3.peg.1754 and 718252.3.peg.1755) or 718252.3.peg.2058 or 718252.3.peg.822 or 718252.3.peg.864
   MetaNetX MNXR4173

29. Phosphoglycerate Mutase (PGM), EC 5.4.2.1, 5.4.2.11, 5.4.2.12
   D-Glycerate 2-phosphate <=> 3-Phospho-D-glycerate  (cytosol)
   Genes: 718252.3.1498_33.peg or 718252.3.223_33.peg
   Rhea 15904; KEGG R01518; MetaNetX MNXR102547